2-Acyl-sn-glycero-3-phosphoethanolamine (N-C18:0) metabolism (SMP0688776)

Organism: Megasphaera elsdenii DSM 20460
Category: Metabolite Pathway / Metabolic
Propagated by homology from SMP0653520

Summary:
The metabolism of 1-Acyl-sn-glycero-3-phosphoethanolamine compounds represents a tightly coordinated sequence of biosynthetic and degradative processes that connect lipid metabolism with central carbon pathways such as glycolysis. The pathway typically begins with the formation of glycerol 3-phosphate, generated through the NADPH-dependent reduction of dihydroxyacetone phosphate (DHAP) by glycerol-3-phosphate dehydrogenase, linking the lipid pathway to glycolytic intermediates. This glycerol 3-phosphate then serves as a foundational scaffold for phospholipid biosynthesis. In the first acylation step, glycerol-3-phosphate acyltransferase transfers an acyl group from a corresponding acyl-CoA (such as lauroyl-, myristoyl-, or palmitoyl-CoA) to the sn-1 position, producing a lysophosphatidic acid (LysoPA) species. A second acyl chain, typically unsaturated, is added at the sn-2 position by 1-acylglycerol-3-phosphate O-acyltransferase, forming a fully acylated phosphatidic acid (PA). This PA is then activated by CDP-diglyceride synthetase using cytidine triphosphate (CTP) to yield CDP-diacylglycerol (CDP-DG), a key intermediate in the biosynthesis of phospholipids. Through the action of phosphatidylserine synthase, L-serine is incorporated to form phosphatidylserine (PS), which is subsequently decarboxylated by phosphatidylserine decarboxylase to produce phosphatidylethanolamine (PE). This PE can then undergo N-acylation of its ethanolamine headgroup, catalyzed by phospholipase A1, which transfers an additional acyl group (often saturated) from an acyl-CoA to form 1-Acyl-sn-glycero-3-phosphoethanolamine (N-acyl-PE). At this point, the N-acyl-PE molecule may function as a membrane-associated signaling or structural lipid. However, it can also be routed back into central metabolism. Glycerophosphoryl diester phosphodiesterase hydrolyzes the compound to yield 1-acyl-sn-glycerol 3-phosphate, ethanolamine, and a proton. The liberated ethanolamine is further catabolized by ethanolamine ammonia-lyase, which converts it into acetaldehyde and ammonia. Acetaldehyde is then oxidized by acetaldehyde dehydrogenase in the presence of NAD⁺ and Coenzyme A to form acetyl-CoA, a core metabolic intermediate that feeds directly into the TCA cycle or glycolysis via the acetyl-CoA.